ABC transporters - Haloquadratum walsbyi DSM 16790
KEGG pathway hwa02010
Organism: Haloquadratum walsbyi DSM 16790 (Prokaryotes > Archaea > Methanobacteriota > Haloquadratum)
Projected from a reference pathway through KEGG orthologs, so not all of it need apply to this organism.
Class: Environmental Information Processing > Membrane transport

## Interactions and regulation (reference wiring, genes placed by orthology)
  Key: -> activation, -| inhibition, => induced expression, =| repressed expression, --- binding, -+- dissociation, ..> indirect effect, -/- lost interaction, ... state change.
  Orthophosphate is linked to the complex of pstB + pstA + pstC + pstS (relation type not given)
  Molybdate/Tungstate is linked to the complex of HQ_1421A [wtpC] + HQ_1422A [wtpB] + HQ_1423A [wtpA] (relation type not given)
  Orthophosphoric monoester is linked to the complex of phnC1/phnC2 + phnE1/phnE2 + phnD1/phnD2 (relation type not given)
  Alkanesulfonate is linked to the complex of ssuB + ssuC + ssuA (relation type not given)
  Spermidine/Putrescine is linked to the complex of HQ_1431A [potA]/HQ_3382A [potA] + HQ_1432A [potB]/HQ_3381A [potB] + HQ_1433A [potC]/HQ_3380A [potC] + HQ_1434A [potD]/HQ_3383A [potD] (relation type not given)
  Fe3+ is linked to the complex of HQ_2543A [afuC] + HQ_2544A [afuB] + HQ_2545A [afuA] (relation type not given)
  Maltose/Maltodextrin is linked to HQ_1989A [msmX] (relation type not given)
  Galactose oligosaccharide/Cyclomaltodextrin/Maltodextrin is linked to HQ_1989A [msmX] (relation type not given)
  L-Valine/L-Leucine/L-Isoleucine is linked to the complex of livF1 group (livF1, livF2, livF3, livF4, livF5, livF6) + livG1 group (livG1, livG2, livG3, livG4, livG5, livG6) + livM1 group (livM1, livM7, livM2, livM3, livM4, livM5, livM6) + livH1 group (livH1, livH7, livH2, livH3, livH4, livH5, livH6) + livJ7 group (livJ7, livJ2, livJ5, livJ6) (relation type not given)
  Melibiose/Raffinose/Isomaltotriose is linked to HQ_1989A [msmX] (relation type not given)
  Mannitol/D-Sorbitol is linked to HQ_1989A [msmX] (relation type not given)
  Urea is linked to the complex of urtE + urtD + urtC + urtB + urtA (relation type not given)
  Sucrose/Maltose/alpha,alpha-Trehalose is linked to HQ_1989A [msmX] (relation type not given)
  Cellobiose is linked to HQ_1989A [msmX] (relation type not given)
  alpha-1,5-L-Arabinobiose/alpha-1,5-L-Arabinotriose/alpha-1,5-L-Arabinotetraose is linked to HQ_1989A [msmX] (relation type not given)
  Chitobiose is linked to HQ_1989A [msmX] (relation type not given)
  D-Glucose/D-Mannose is linked to HQ_1989A [msmX] (relation type not given)
  Adenosine/Inosine/Uridine is linked to the complex of HQ_2450A [bmpA] + HQ_2453A [nupC] + HQ_2451A [nupA] + HQ_2452A [nupB] (relation type not given)
  Cobalt ion is linked to the complex of cbiQ/nikQ/HQ_2304A [cbiQ] + cbiM/nikM/HQ_2306A [cbiM] + cbiO/nikO/HQ_2303A [cbiO] + cbiN/nikN (relation type not given)
  Nickel is linked to the complex of cbiQ/nikQ/HQ_2304A [cbiQ] + cbiM/nikM/HQ_2306A [cbiM] + cbiO/nikO/HQ_2303A [cbiO] (relation type not given)
  Biotin is linked to the complex of bioN + bioM + bioY (relation type not given)
  Biotin is linked to bioY (relation type not given)

## Genes
  HQ_1423A: ABC-type transport system periplasmic substrate-binding protein (probable substrate sulfate/thiosulfate/molybdate) [K15495]
  HQ_1422A: ABC-type transport system permease protein (probable substrate sulfate/thiosulfate/molybdate) [K15496]
  HQ_1421A: ABC-type transport system ATP-binding protein (probable substrate sulfate/thiosulfate/molybdate) [K15497; EC 7.3.2.5, 7.3.2.6]
  ssuA (HQ_2630A): ABC-type transport system periplasmic substrate-binding protein (probable substrate nitrate/sulfonate/bicarbonate) [K15553]
  ssuC (HQ_2631A): ABC-type transport system permease protein (probable substrate nitrate/sulfonate/bicarbonate) [K15554]
  ssuB (HQ_2632A): ABC-type transport system ATP-binding protein (probable substrate nitrate/sulfonate/bicarbonate) [K15555; EC 7.6.2.14]
  HQ_2545A: ABC-type transport system periplasmic substrate-binding protein [K02012]
  HQ_2544A: ABC-type transport system permease protein [K02011]
  HQ_2543A: ABC-type transport system ATP-binding protein [K02010; EC 7.2.2.7]
  HQ_1434A: ABC-type transport system periplasmic substrate-binding protein [K11069]
  HQ_3383A: ABC-type transport system periplasmic substrate-binding protein [K11069]
  HQ_1433A: ABC-type transport system permease protein [K11070]
  HQ_3380A: ABC-type transport system permease protein [K11070]
  HQ_1432A: ABC-type transport system permease protein [K11071]
  HQ_3381A: ABC-type transport system permease protein [K11071]
  HQ_1431A: ABC-type transport system ATP-binding protein [K11072; EC 7.6.2.11]
  HQ_3382A: ABC-type transport system ATP-binding protein [K11072; EC 7.6.2.11]
  HQ_1989A: ABC-type transport system ATP-binding protein (probable substrate sugar) [K10112; EC 7.5.2.-]
  HQ_2450A: ABC-type transport system periplasmic substrate-binding protein (probable substrate sugar) [K07335]
  HQ_2452A: ABC-type transport system permease protein (probable substrate sugar) [K23535]
  HQ_2453A: ABC-type transport system permease protein (probable substrate sugar) [K23536]
  HQ_2451A: ABC-type transport system ATP-binding protein (probable substrate sugar) [K23537]
  pstS (HQ_1471A): ABC-type transport system periplasmic substrate-binding protein (probable substrate phosphate) [K02040]
  pstC (HQ_1470A): ABC-type transport system permease protein (probable substrate phosphate) [K02037]
  pstA (HQ_1469A): ABC-type transport system permease protein (probable substrate phosphate) [K02038]
  pstB (HQ_1468A): ABC-type transport system ATP-binding protein (probable substrate phosphate) [K02036; EC 7.3.2.1]
  phnD1 (HQ_1383A): ABC-type transport system periplasmic substrate-binding protein (probable substrate phosphate/phosphonate) [K02044]
  phnD2 (HQ_2598A): ABC-type transport system periplasmic substrate-binding protein (probable substrate phosphate/phosphonate) [K02044]
  phnE1 (HQ_1381A): ABC-type transport system permease protein (probable substrate phosphate/phosphonate) [K02042]
  phnE2 (HQ_2596A): ABC-type transport system permease protein (probable substrate phosphate/phosphonate) [K02042]
  phnC1 (HQ_1382A): ABC-type transport system ATP-binding protein (probable substrate phosphate/phosphonate) [K02041; EC 7.3.2.2]
  phnC2 (HQ_2597A): ABC-type transport system ATP-binding protein (probable substrate phosphate/phosphonate) [K02041; EC 7.3.2.2]
  livJ7 (HQ_2192A): ABC-type transport system periplasmic substrate-binding protein (probable substrate branched-chain amino acids) [K01999]
  livJ2 (HQ_2754A): ABC-type transport system periplasmic substrate-binding protein (probable substrate branched-chain amino acids) [K01999]
  livJ5 (HQ_3182A): ABC-type transport system periplasmic substrate-binding protein (probable substrate branched-chain amino acids) [K01999]
  livJ6 (HQ_3303A): ABC-type transport system periplasmic substrate-binding protein (probable substrate branched-chain amino acids) [K01999]
  livH1 (HQ_1618A): ABC-type transport system permease protein (probable substrate branched-chain amino acids) [K01997]
  livH7 (HQ_2197A): ABC-type transport system permease protein (probable substrate branched-chain amino acids) [K01997]
  livH2 (HQ_2755A): ABC-type transport system permease protein (probable substrate branched-chain amino acids) [K01997]
  livH3 (HQ_2808A): ABC-type transport system permease protein (probable substrate branched-chain amino acids) [K01997]
  livH4 (HQ_2962A): ABC-type transport system permease protein (probable substrate branched-chain amino acids) [K01997]
  livH5 (HQ_3183A): ABC-type transport system permease protein (probable substrate branched-chain amino acids) [K01997]
  livH6 (HQ_3301A): ABC-type transport system permease protein (probable substrate branched-chain amino acids) [K01997]
  livM1 (HQ_1617A): ABC-type transport system permease protein (probable substrate branched-chain amino acids) [K01998]
  livM7 (HQ_2196A): ABC-type transport system permease protein (probable substrate branched-chain amino acids) [K01998]
  livM2 (HQ_2756A): ABC-type transport system permease protein (probable substrate branched-chain amino acids) [K01998]
  livM3 (HQ_2807A): ABC-type transport system permease protein (probable substrate branched-chain amino acids) [K01998]
  livM4 (HQ_2963A): ABC-type transport system permease protein (probable substrate branched-chain amino acids) [K01998]
  livM5 (HQ_3184A): ABC-type transport system permease protein (probable substrate branched-chain amino acids) [K01998]
  livM6 (HQ_3302A): ABC-type transport system permease protein (probable substrate branched-chain amino acids) [K01998]
  livG1 (HQ_1616A): ABC-type transport system ATP-binding protein (probable substrate branched-chain amino acids) [K01995]
  livG2 (HQ_2757A): ABC-type transport system ATP-binding protein (probable substrate branched-chain amino acids) [K01995]
  livG3 (HQ_2806A): ABC-type transport system ATP-binding protein (probable substrate branched-chain amino acids) [K01995]
  livG4 (HQ_2964A): ABC-type transport system ATP-binding protein (probable substrate branched-chain amino acids) [K01995]
  livG5 (HQ_3185A): ABC-type transport system ATP-binding protein (probable substrate branched-chain amino acids) [K01995]
  livG6 (HQ_3300A): ABC-type transport system ATP-binding protein (probable substrate branched-chain amino acids) [K01995]
  livF1 (HQ_1615A): ABC-type transport system ATP-binding protein (probable substrate branched-chain amino acids) [K01996]
  livF2 (HQ_2758A): ABC-type transport system ATP-binding protein (probable substrate branched-chain amino acids) [K01996]
  livF3 (HQ_2805A): ABC-type transport system ATP-binding protein (probable substrate branched-chain amino acids) [K01996]
  livF4 (HQ_2965A): ABC-type transport system ATP-binding protein (probable substrate branched-chain amino acids) [K01996]
  livF5 (HQ_3186A): ABC-type transport system ATP-binding protein (probable substrate branched-chain amino acids) [K01996]
  livF6 (HQ_3299A): ABC-type transport system ATP-binding protein (probable substrate branched-chain amino acids) [K01996]
  urtA (HQ_3619A): ABC-type transport system periplasmic substrate-binding protein (probable substrate urea/short-chain amides) [K11959]
  urtB (HQ_3618A): ABC-type transport system permease protein (probable substrate urea/short-chain amides) [K11960]
  urtC (HQ_3617A): ABC-type transport system permease protein (probable substrate urea/short-chain amides) [K11961]
  urtD (HQ_3616A): ABC-type transport system ATP-binding protein (probable substrate urea/short-chain amides) [K11962]
  urtE (HQ_3615A): ABC-type transport system ATP-binding protein (probable substrate urea/short-chain amides) [K11963]
  cbiN (HQ_1836A): ABC-type transport system protein CbiN (probable substrate cobalt) [K02009]
  nikN (HQ_3622A): ABC-type transport system protein NikN (probable substrate nickel) [K02009]
  cbiM (HQ_1835A): ABC-type transport system permease protein (probable substrate cobalt) [K02007]
  HQ_2306A: ABC-type transport system permease protein (probable substrate cobalt/nickel/biotin) [K02007]
  nikM (HQ_3621A): ABC-type transport system permease protein (probable substrate nickel) [K02007]
  cbiQ (HQ_1837A): ABC-type transport system permease protein (probable substrate cobalt) [K02008]
  HQ_2304A: ABC-type transport system permease protein (probable substrate cobalt/nickel/biotin) [K02008]
  nikQ (HQ_3623A): ABC-type transport system permease protein (probable substrate nickel) [K02008]
  cbiO (HQ_1838A): ABC-type transport system ATP-binding protein (probable substrate cobalt) [K02006]
  HQ_2303A: ABC-type transport system ATP-binding protein (probable substrate cobalt/nickel/biotin) [K02006]
  nikO (HQ_3624A): ABC-type transport system ATP-binding protein (probable substrate nickel) [K02006]
  bioY (HQ_3664A): biotin transport protein BioY [K03523]
  bioN (HQ_3666A): ABC-type transport system permease protein (probable substrate biotin) [K16783]
  bioM (HQ_3665A): ABC-type transport system ATP-binding protein (probable substrate biotin) [K16784; EC 7.6.2.-]
  HQ_3533A: ABC-type transport system ATP-binding/permease protein (probable substrate multidrug/lipids) [K11085; EC 7.5.2.6]
